Pathway: Oxidative phosphorylation - Lactobacillus acidophilus NCFM
KEGG pathway lac00190
Organism: Lactobacillus acidophilus NCFM (Prokaryotes > Bacteria > Bacilli > Lactobacillus)
Genes are placed on KEGG's reference pathway by orthology. The organism may not use every step.
Class: Metabolism > Energy metabolism

## Genes
- LBA1619: NADH dehydrogenase [K03885; EC 1.6.5.9]
- LBA1620: NADH dehydrogenase [K03885; EC 1.6.5.9]
- LBA0776: ATP synthase alpha subunit [K02111; EC 7.1.2.2, 7.2.2.1]
- LBA0778: ATP synthase beta subunit [K02112; EC 7.1.2.2, 7.2.2.1]
- LBA0777: ATP synthase gamma subunit [K02115]
- LBA0775: ATP synthase delta subunit [K02113]
- LBA0779: ATP synthase epsilon subunit [K02114]
- LBA0772: H+-transporting ATP synthase chain a [K02108]
- LBA0774: H+-transporting ATP synthase chain b [K02109]
- LBA0773: H+-transporting ATP synthase chain c [K02110]
- LBA1234: cation-transporting ATPase [K01535; EC 7.1.2.1]
- LBA1125: manganese dependent inorganic pyrophosphatase [K15986; EC 3.6.1.1]

## Modules complete in this genome
- F-type ATPase, prokaryotes and chloroplasts (M00157)
